Pyrimidine catabolism in Bifidobacterium ruminantium DSM 6489
Subsystem of AGORA 1.03 Bifidobacterium ruminantium DSM 6489, a genome-scale metabolic model of Bifidobacterium ruminantium DSM 6489. It holds 7 reactions and 3 genes.

1. Deoxycytidine Deaminase (DCYTD), EC 3.5.4.5
   Deoxycytidine + H2O + H+ → Deoxyuridine + Ammonium  (cytosol)
   Genes: g.239970.CDS.121

2. DUTP Diphosphatase (DUTPDP), EC 3.6.1.-, 3.6.1.23, 3.6.1.9
   dUTP + H2O → dUMP + H+ + Diphosphate  (cytosol)
   Genes: g.239970.CDS.137 or g.239970.CDS.533

3. 5-Nucleotidase (dUMP) (NTD1), EC 3.1.3.5, 3.1.3.89
   dUMP + H2O → Deoxyuridine + phosphate  (cytosol)

4. 5-Nucleotidase (UMP) (NTD2), EC 3.1.3.5
   H2O + UMP → phosphate + Uridine  (cytosol)

5. 5-Nucleotidase (CMP) (NTD4), EC 3.1.3.5, 3.1.3.91
   CMP + H2O → Cytidine + phosphate  (cytosol)

6. Cytidine Deaminase (CYTD), EC 3.5.4.5
   Cytidine + H2O + H+ → Ammonium + Uridine  (cytosol)
   Genes: g.239970.CDS.121

7. 5-Nucleotidase (dTMP) (NTD5), EC 3.1.3.35, 3.1.3.5, 3.1.3.89
   dTMP + H2O → phosphate + Thymidine  (cytosol)